# Cardiolipin Biosynthesis CL(16:1(9Z)/16:1(9Z)/20:4(8Z,11Z,14Z,17Z)/20:5(5Z,8Z,11Z,14Z,17Z)) (SMP0084007, PW085025)

Organism: Caenorhabditis elegans
Category: Metabolic

## Summary
Cardiolipin (CL) is an important component of the inner mitochondrial membrane where it constitutes about 20% of the total lipid composition. It is essential for the optimal function of numerous enzymes that are involved in mitochondrial energy metabolism (Wikipedia). Cardiolipin biosynthesis occurs mainly in the mitochondria, but there also exists an alternative synthesis route for CDP-diacylglycerol that takes place in the endoplasmic reticulum. This second route may supplement this pathway. All membrane-localized enzymes are coloured dark green in the image. First, dihydroxyacetone phosphate (or glycerone phosphate) from glycolysis is used by the cytosolic enzyme glycerol-3-phosphate dehydrogenase [NAD(+)] to synthesize sn-glycerol 3-phosphate. Second, the mitochondrial outer membrane enzyme glycerol-3-phosphate acyltransferase esterifies an acyl-group to the sn-1 position of sn-glycerol 3-phosphate to form 1-acyl-sn-glycerol 3-phosphate (lysophosphatidic acid or LPA). Third, the enzyme 1-acyl-sn-glycerol-3-phosphate acyltransferase converts LPA into phosphatidic acid (PA or 1,2-diacyl-sn-glycerol 3-phosphate) by esterifying an acyl-group to the sn-2 position of the glycerol backbone. PA is then transferred to the inner mitochondrial membrane to continue cardiolipin synthesis. Fourth, magnesium-dependent phosphatidate cytidylyltransferase catalyzes the conversion of PA into CDP-diacylglycerol. Fifth, CDP-diacylglycerol--glycerol-3-phosphate 3-phosphatidyltransferase synthesizes phosphatidylglycerophosphate (PGP). Sixth, phosphatidylglycerophosphatase and protein-tyrosine phosphatase dephosphorylates PGP to form phosphatidylglycerol (PG). Last, cardiolipin synthase catalyzes the synthesis of cardiolipin by transferring a phosphatidyl group from a second CDP-diacylglycerol to PG.

## Proteins
Probable glycerol-3-phosphate dehydrogenase 2 (gpdh-2, P34517); Probable cardiolipin synthase (CMP-forming) (crls-1, O01916); Uncharacterized protein (F13D11.3, Q19388); CDP-diacylglycerol--glycerol-3-phosphate 3-phosphatidyltransferase (pgs-1, Q9BL79); Phosphatidate cytidylyltransferase (cdgs-1, P53439); Putative 1-acyl-sn-glycerol-3-phosphate acyltransferase acl-1 (acl-1, Q93841); Probable glycerol-3-phosphate acyltransferase, mitochondrial (acl-6, Q22949)

## Metabolites
CDP-DG(16:1(9Z)/16:1(9Z)); CDP-DG(20:4(8Z,11Z,14Z,17Z)/20:5(5Z,8Z,11Z,14Z,17Z)); CL(16:1(9Z)/16:1(9Z)/20:4(8Z,11Z,14Z,17Z)/20:5(5Z,8Z,11Z,14Z,17Z)); Coenzyme A; Cytidine monophosphate; Cytidine triphosphate; Dihydroxyacetone phosphate; Glycerol 3-phosphate; Hydrogen Ion; LPA(16:1(9Z)/0:0); NAD; NADH; PA(16:1(9Z)/16:1(9Z)); PG(16:1(9Z)/16:1(9Z)); PGP(16:1(9Z)/16:1(9Z)); Palmitoleyl-CoA; Phosphate; Pyrophosphate; Water

## Reactions and transport
1. NADH + Dihydroxyacetone phosphate + Hydrogen Ion => NAD + Glycerol 3-phosphate; catalyst: Glycerol-3-phosphate dehydrogenase [NAD(+)], cytoplasmic (gpdh-2)
2. Palmitoleyl-CoA + Glycerol 3-phosphate => Coenzyme A + LPA(16:1(9Z)/0:0); catalyst: Probable glycerol-3-phosphate acyltransferase, mitochondrial (acl-6)
3. LPA(16:1(9Z)/0:0) + Palmitoleyl-CoA => Coenzyme A + PA(16:1(9Z)/16:1(9Z)); catalyst: Putative 1-acyl-sn-glycerol-3-phosphate acyltransferase acl-1 (acl-1)
4. Transport: PA(16:1(9Z)/16:1(9Z)) [Mitochondrial Outer Membrane] => PA(16:1(9Z)/16:1(9Z)) [Mitochondrial Inner Membrane]
5. Cytidine triphosphate + PA(16:1(9Z)/16:1(9Z)) => CDP-DG(16:1(9Z)/16:1(9Z)) + Pyrophosphate; catalyst: Phosphatidate cytidylyltransferase (cdgs-1); EC 2.7.7.41
6. CDP-DG(16:1(9Z)/16:1(9Z)) + Glycerol 3-phosphate => Cytidine monophosphate + PGP(16:1(9Z)/16:1(9Z)); catalyst: CDP-diacylglycerol--glycerol-3-phosphate 3-phosphatidyltransferase (pgs-1); EC 2.7.8.5
7. PGP(16:1(9Z)/16:1(9Z)) + Water => PG(16:1(9Z)/16:1(9Z)) + Phosphate; catalyst: Uncharacterized protein (F13D11.3)
8. PG(16:1(9Z)/16:1(9Z)) + CDP-DG(20:4(8Z,11Z,14Z,17Z)/20:5(5Z,8Z,11Z,14Z,17Z)) => Cytidine monophosphate + CL(16:1(9Z)/16:1(9Z)/20:4(8Z,11Z,14Z,17Z)/20:5(5Z,8Z,11Z,14Z,17Z)); catalyst: Probable cardiolipin synthase (CMP-forming) (crls-1)

## Linked pathways
Glycolysis via Dihydroxyacetone phosphate